Biosynthesis of cofactors - Aggregatibacter segnis
KEGG pathway aseg01240
Organism: Aggregatibacter segnis (Prokaryotes > Bacteria > other Gammaproteobacteria > Aggregatibacter)
Genes are placed on KEGG's reference pathway by orthology. The organism may not use every step.
Class: Pathway map

[Heme biosynthesis, plants and bacteria, glutamate => heme (module M00121, complete in this genome)]
1) L-Glutamate => L-Glutamyl-tRNA(Glu). tRNA(Glu) + L-Glutamate + ATP <=> L-Glutamyl-tRNA(Glu) + Diphosphate + AMP (R05578, EC 6.1.1.17). Catalysed by glutamyl-tRNA synthetase: gltX (NCTC10977_00840).
2) L-Glutamyl-tRNA(Glu) => (S)-4-Amino-5-oxopentanoate. L-Glutamyl-tRNA(Glu) + NADPH + H+ <=> (S)-4-Amino-5-oxopentanoate + tRNA(Glu) + NADP+ (R04109, EC 1.2.1.70). Catalysed by glutamyl-tRNA reductase: hemA (NCTC10977_01172).
3) (S)-4-Amino-5-oxopentanoate => 5-Aminolevulinate. 5-Aminolevulinate <=> (S)-4-Amino-5-oxopentanoate (R02272, EC 5.4.3.8). Catalysed by glutamate-1-semialdehyde 2,1-aminomutase: hemL (NCTC10977_01610).
4) 5-Aminolevulinate => Porphobilinogen. 2 5-Aminolevulinate <=> Porphobilinogen + 2 H2O (R00036, EC 4.2.1.24). Catalysed by porphobilinogen synthase: hemB (NCTC10977_00526).
5) Porphobilinogen => Hydroxymethylbilane. 4 Porphobilinogen + H2O <=> Hydroxymethylbilane + 4 Ammonia (R00084, EC 2.5.1.61). Catalysed by hydroxymethylbilane synthase: hemC (NCTC10977_00163).
6) Hydroxymethylbilane => Uroporphyrinogen III. Hydroxymethylbilane <=> Uroporphyrinogen III + H2O (R03165, EC 4.2.1.75). Catalysed by uroporphyrinogen-III synthase: NCTC10977_00162.
7) Uroporphyrinogen III => Coproporphyrinogen III. Uroporphyrinogen III <=> Coproporphyrinogen III + 4 CO2 (R03197, EC 4.1.1.37). Catalysed by uroporphyrinogen decarboxylase: hemE (NCTC10977_00324).
8) Coproporphyrinogen III => Protoporphyrinogen IX. Coproporphyrinogen III + 2 S-Adenosyl-L-methionine <=> Protoporphyrinogen IX + 2 CO2 + 2 L-Methionine + 2 5'-Deoxyadenosine (R06895, EC 1.3.98.3). Catalysed by oxygen-independent coproporphyrinogen III oxidase: hemN (NCTC10977_00849).
9) Protoporphyrinogen IX => Protoporphyrin. Protoporphyrinogen IX + 3 Quinone <=> Protoporphyrin + 3 Hydroquinone (R09489, EC 1.3.5.3). Catalysed by menaquinone-dependent protoporphyrinogen oxidase: hemG (NCTC10977_00244).
10) Protoporphyrin => Heme. Protoporphyrin + Fe2+ <=> Heme + 2 H+ (R00310, EC 4.98.1.1). Catalysed by protoporphyrin/coproporphyrin ferrochelatase: hemH (NCTC10977_01719).

[Pimeloyl-ACP biosynthesis, BioC-BioH pathway, malonyl-ACP => pimeloyl-ACP (module M00572, complete in this genome)]
1) Malonyl-[acyl-carrier protein] => Malonyl-[acp] methyl ester. S-Adenosyl-L-methionine + Malonyl-[acyl-carrier protein] <=> S-Adenosyl-L-homocysteine + Malonyl-[acp] methyl ester (R09543, EC 2.1.1.197). Catalysed by malonyl-CoA O-methyltransferase: bioC_2 (NCTC10977_00804).
2) Malonyl-[acp] methyl ester => 3-Ketoglutaryl-[acp] methyl ester. Malonyl-[acp] methyl ester + Malonyl-[acyl-carrier protein] <=> 3-Ketoglutaryl-[acp] methyl ester + CO2 + Acyl-carrier protein (R10115, EC 2.3.1.179, 2.3.1.41). Catalysed by 3-oxoacyl-[acyl-carrier-protein] synthase I: fabF_1 (NCTC10977_00673), fabF_3 (NCTC10977_00678), fabB (NCTC10977_01030); 3-oxoacyl-[acyl-carrier-protein] synthase II: fabF_2 (NCTC10977_00676).
3) 3-Ketoglutaryl-[acp] methyl ester => 3-Hydroxyglutaryl-[acp] methyl ester. 3-Ketoglutaryl-[acp] methyl ester + NADPH + H+ <=> 3-Hydroxyglutaryl-[acp] methyl ester + NADP+ (R10116, EC 1.1.1.100). Catalysed by 3-oxoacyl-[acyl-carrier protein] reductase: fabG_1 (NCTC10977_00675), fabG_2 (NCTC10977_00811).
4) 3-Hydroxyglutaryl-[acp] methyl ester => Enoylglutaryl-[acp] methyl ester. 3-Hydroxyglutaryl-[acp] methyl ester <=> Enoylglutaryl-[acp] methyl ester + H2O (R10117, EC 4.2.1.59). Catalysed by 3-hydroxyacyl-[acyl-carrier-protein] dehydratase: fabZ (NCTC10977_00778).
5) Enoylglutaryl-[acp] methyl ester => Glutaryl-[acp] methyl ester. Enoylglutaryl-[acp] methyl ester + NADPH + H+ <=> Glutaryl-[acp] methyl ester + NADP+ (R10118, EC 1.3.1.10). Catalysed by enoyl-[acyl-carrier protein] reductase I: fabI (NCTC10977_01784).
6) Glutaryl-[acp] methyl ester => 3-Ketopimeloyl-[acp] methyl ester. Glutaryl-[acp] methyl ester + Malonyl-[acyl-carrier protein] <=> 3-Ketopimeloyl-[acp] methyl ester + CO2 + Acyl-carrier protein (R10119, EC 2.3.1.179, 2.3.1.41). Catalysed by 3-oxoacyl-[acyl-carrier-protein] synthase I: fabF_1, fabF_3, fabB; 3-oxoacyl-[acyl-carrier-protein] synthase II: fabF_2.
7) 3-Ketopimeloyl-[acp] methyl ester => 3-Hydroxypimeloyl-[acp] methyl ester. 3-Ketopimeloyl-[acp] methyl ester + NADPH + H+ <=> 3-Hydroxypimeloyl-[acp] methyl ester + NADP+ (R10120, EC 1.1.1.100). Catalysed by 3-oxoacyl-[acyl-carrier protein] reductase: fabG_1, fabG_2.
8) 3-Hydroxypimeloyl-[acp] methyl ester => Enoylpimeloyl-[acp] methyl ester. 3-Hydroxypimeloyl-[acp] methyl ester <=> Enoylpimeloyl-[acp] methyl ester + H2O (R10121, EC 4.2.1.59). Catalysed by 3-hydroxyacyl-[acyl-carrier-protein] dehydratase: fabZ.
9) Enoylpimeloyl-[acp] methyl ester => Pimeloyl-[acyl-carrier protein] methyl ester. Enoylpimeloyl-[acp] methyl ester + NADPH + H+ <=> Pimeloyl-[acyl-carrier protein] methyl ester + NADP+ (R10122, EC 1.3.1.10). Catalysed by enoyl-[acyl-carrier protein] reductase I: fabI.
10) Pimeloyl-[acyl-carrier protein] methyl ester => Pimeloyl-[acyl-carrier protein]. Pimeloyl-[acyl-carrier protein] methyl ester + H2O <=> Pimeloyl-[acyl-carrier protein] + Methanol (R09725, EC 3.1.1.85). Catalysed by pimeloyl-[acyl-carrier protein] methyl ester esterase: NCTC10977_00803.

[Riboflavin biosynthesis, plants and bacteria, GTP => riboflavin/FMN/FAD (module M00125, complete in this genome)]
1) GTP => 2,5-Diamino-6-(5-phospho-D-ribosylamino)pyrimidin-4(3H)-one. GTP + 4 H2O <=> Formate + 2,5-Diamino-6-(5-phospho-D-ribosylamino)pyrimidin-4(3H)-one + 2 Orthophosphate (R00425, EC 3.5.4.25). Catalysed by GTP cyclohydrolase II: ribA (NCTC10977_01204).
2) 2,5-Diamino-6-(5-phospho-D-ribosylamino)pyrimidin-4(3H)-one => 5-Amino-6-(5'-phosphoribosylamino)uracil. 2,5-Diamino-6-(5-phospho-D-ribosylamino)pyrimidin-4(3H)-one + H2O <=> 5-Amino-6-(5'-phosphoribosylamino)uracil + Ammonia (R03459, EC 3.5.4.26). Catalysed by diaminohydroxyphosphoribosylaminopyrimidine deaminase / 5-amino-6-(5-phosphoribosylamino)uracil reductase: ribD (NCTC10977_01570).
3) 5-Amino-6-(5'-phosphoribosylamino)uracil => 5-Amino-6-(5'-phospho-D-ribitylamino)uracil. 5-Amino-6-(5'-phospho-D-ribitylamino)uracil + NADP+ <=> 5-Amino-6-(5'-phosphoribosylamino)uracil + NADPH + H+ (R03458, EC 1.1.1.193). Catalysed by diaminohydroxyphosphoribosylaminopyrimidine deaminase / 5-amino-6-(5-phosphoribosylamino)uracil reductase: ribD.
4) 5-Amino-6-(5'-phospho-D-ribitylamino)uracil => 5-Amino-6-(1-D-ribitylamino)uracil. 5-Amino-6-(5'-phospho-D-ribitylamino)uracil + H2O <=> 5-Amino-6-(1-D-ribitylamino)uracil + Orthophosphate (R07280, EC 3.1.3.104). Catalysed by FMN hydrolase / 5-amino-6-(5-phospho-D-ribitylamino)uracil phosphatase: yjjG (NCTC10977_00658).
5) New starting compound: D-Ribulose 5-phosphate => L-3,4-Dihydroxybutan-2-one 4-phosphate. D-Ribulose 5-phosphate <=> L-3,4-Dihydroxybutan-2-one 4-phosphate + Formate (R07281, EC 4.1.99.12). Catalysed by 3,4-dihydroxy 2-butanone 4-phosphate synthase: ribB (NCTC10977_00248).
6) 5-Amino-6-(1-D-ribitylamino)uracil + L-3,4-Dihydroxybutan-2-one 4-phosphate => 6,7-Dimethyl-8-(D-ribityl)lumazine. 5-Amino-6-(1-D-ribitylamino)uracil + L-3,4-Dihydroxybutan-2-one 4-phosphate <=> 6,7-Dimethyl-8-(D-ribityl)lumazine + 2 H2O + Orthophosphate (R04457, EC 2.5.1.78). Catalysed by 6,7-dimethyl-8-ribityllumazine synthase: ribH (NCTC10977_01541).
7) 6,7-Dimethyl-8-(D-ribityl)lumazine => Riboflavin. 2 6,7-Dimethyl-8-(D-ribityl)lumazine <=> Riboflavin + 5-Amino-6-(1-D-ribitylamino)uracil (R00066, EC 2.5.1.9). Catalysed by riboflavin synthase: ribE (NCTC10977_01322).
8) Riboflavin => FMN. ATP + Riboflavin <=> ADP + FMN (R00549, EC 2.7.1.26). Catalysed by riboflavin kinase / FMN adenylyltransferase: ribF (NCTC10977_00111).
9) FMN => FAD. ATP + FMN <=> Diphosphate + FAD (R00161, EC 2.7.7.2). Catalysed by riboflavin kinase / FMN adenylyltransferase: ribF.

[Tetrahydrofolate biosynthesis, GTP => THF (module M00126, complete in this genome)]
1) GTP => Formamidopyrimidine nucleoside triphosphate. GTP + H2O <=> Formamidopyrimidine nucleoside triphosphate (R00428, EC 3.5.4.16). Catalysed by GTP cyclohydrolase IA: folE (NCTC10977_01318).
2) Formamidopyrimidine nucleoside triphosphate => 2,5-Diaminopyrimidine nucleoside triphosphate. Formamidopyrimidine nucleoside triphosphate + H2O <=> 2,5-Diaminopyrimidine nucleoside triphosphate + Formate (R05046, EC 3.5.4.16). Catalysed by GTP cyclohydrolase IA: folE.
3) 2,5-Diaminopyrimidine nucleoside triphosphate <=> 2,5-Diamino-6-(5'-triphosphoryl-3',4'-trihydroxy-2'-oxopentyl)-amino-4-oxopyrimidine (R05048, EC 3.5.4.16). Catalysed by GTP cyclohydrolase IA: folE.
4) 2,5-Diamino-6-(5'-triphosphoryl-3',4'-trihydroxy-2'-oxopentyl)-amino-4-oxopyrimidine => 7,8-Dihydroneopterin 3'-triphosphate. 7,8-Dihydroneopterin 3'-triphosphate + H2O <=> 2,5-Diamino-6-(5'-triphosphoryl-3',4'-trihydroxy-2'-oxopentyl)-amino-4-oxopyrimidine (R04639, EC 3.5.4.16). Catalysed by GTP cyclohydrolase IA: folE.
5) 7,8-Dihydroneopterin 3'-triphosphate => Dihydroneopterin phosphate. 7,8-Dihydroneopterin 3'-triphosphate + H2O <=> Dihydroneopterin phosphate + Diphosphate (R04638, EC 3.6.1.67). Catalysed by dihydroneopterin triphosphate diphosphatase: nudB (NCTC10977_01882).
6) Dihydroneopterin phosphate => 7,8-Dihydroneopterin. Reaction R04621. No gene is listed for this step.
7) 7,8-Dihydroneopterin => 6-(Hydroxymethyl)-7,8-dihydropterin. 7,8-Dihydroneopterin <=> Glycolaldehyde + 6-(Hydroxymethyl)-7,8-dihydropterin (R03504, EC 4.1.2.25). Catalysed by 7,8-dihydroneopterin aldolase/epimerase/oxygenase: folB (NCTC10977_00875).
8) 6-(Hydroxymethyl)-7,8-dihydropterin => 6-Hydroxymethyl-7,8-dihydropterin diphosphate. ATP + 6-(Hydroxymethyl)-7,8-dihydropterin <=> AMP + 6-Hydroxymethyl-7,8-dihydropterin diphosphate (R03503, EC 2.7.6.3). Catalysed by 2-amino-4-hydroxy-6-hydroxymethyldihydropteridine diphosphokinase: folK (NCTC10977_01309).
9) From the product of step 7: 6-(Hydroxymethyl)-7,8-dihydropterin => Dihydropteroate. 6-(Hydroxymethyl)-7,8-dihydropterin + 4-Aminobenzoate <=> Dihydropteroate + H2O (R03066, EC 2.5.1.15). Catalysed by dihydropteroate synthase: folP (NCTC10977_01255).
10) From the product of step 8: 6-Hydroxymethyl-7,8-dihydropterin diphosphate => Dihydropteroate. 6-Hydroxymethyl-7,8-dihydropterin diphosphate + 4-Aminobenzoate <=> Diphosphate + Dihydropteroate (R03067, EC 2.5.1.15). Catalysed by dihydropteroate synthase: folP.
11) Dihydropteroate => Dihydrofolate. ATP + Dihydropteroate + L-Glutamate <=> ADP + Orthophosphate + Dihydrofolate (R02237, EC 6.3.2.12, 6.3.2.17). Catalysed by dihydrofolate synthase / folylpolyglutamate synthase: folC (NCTC10977_01365).
12) Dihydrofolate <=> Tetrahydrofolate. Tetrahydrofolate + NAD+ <=> Dihydrofolate + NADH + H+ (R00936, EC 1.5.1.3). Catalysed by dihydrofolate reductase: dhfrIII (NCTC10977_00790). Alternatively: Tetrahydrofolate + NADP+ <=> Dihydrofolate + NADPH + H+ (R00939, EC 1.5.1.3). Catalysed by dihydrofolate reductase: dhfrIII.

[Pyrimidine ribonucleotide biosynthesis, UMP => UDP/UTP,CDP/CTP (module M00052, complete in this genome)]
1) UMP <=> UDP. ATP + UMP <=> ADP + UDP (R00158, EC 2.7.4.22). Catalysed by uridylate kinase: pyrH (NCTC10977_00769).
2) UDP <=> UTP. ATP + UDP <=> ADP + UTP (R00156, EC 2.7.4.6). Catalysed by nucleoside-diphosphate kinase: ndk (NCTC10977_01043).
3) UTP => CTP. ATP + UTP + Ammonia <=> ADP + Orthophosphate + CTP (R00571, EC 6.3.4.2). Catalysed by CTP synthase: pyrG (NCTC10977_00293). Alternatively: ATP + UTP + L-Glutamine + H2O <=> ADP + Orthophosphate + CTP + L-Glutamate (R00573, EC 6.3.4.2). Catalysed by CTP synthase: pyrG.
4) CTP <=> CDP. ATP + CDP <=> ADP + CTP (R00570, EC 2.7.4.6). Catalysed by nucleoside-diphosphate kinase: ndk.

[Coenzyme A biosynthesis, pantothenate => CoA (module M00120, complete in this genome)]
1) Pantothenate => D-4'-Phosphopantothenate. ATP + Pantothenate <=> ADP + D-4'-Phosphopantothenate (R03018, EC 2.7.1.33). Catalysed by type I pantothenate kinase: coaA (NCTC10977_00397).
2) D-4'-Phosphopantothenate => (R)-4'-Phosphopantothenoyl-L-cysteine. CTP + D-4'-Phosphopantothenate + L-Cysteine <=> CMP + Diphosphate + (R)-4'-Phosphopantothenoyl-L-cysteine (R04231, EC 6.3.2.5). Catalysed by phosphopantothenoylcysteine decarboxylase / phosphopantothenate---cysteine ligase: coaBC (NCTC10977_00722).
3) (R)-4'-Phosphopantothenoyl-L-cysteine => Pantetheine 4'-phosphate. (R)-4'-Phosphopantothenoyl-L-cysteine <=> Pantetheine 4'-phosphate + CO2 (R03269, EC 4.1.1.36). Catalysed by phosphopantothenoylcysteine decarboxylase / phosphopantothenate---cysteine ligase: coaBC.
4) Pantetheine 4'-phosphate => Dephospho-CoA. ATP + Pantetheine 4'-phosphate <=> Diphosphate + Dephospho-CoA (R03035, EC 2.7.7.3). Catalysed by pantetheine-phosphate adenylyltransferase: coaD (NCTC10977_00650).
5) Dephospho-CoA => CoA. ATP + Dephospho-CoA <=> ADP + CoA (R00130, EC 2.7.1.24). Catalysed by dephospho-CoA kinase: coaE (NCTC10977_01959).

[Biotin biosynthesis, pimeloyl-ACP/CoA => biotin (module M00123, complete in this genome)]
1) Pimeloyl-[acyl-carrier protein] => 8-Amino-7-oxononanoate. Pimeloyl-[acyl-carrier protein] + L-Alanine <=> 8-Amino-7-oxononanoate + Acyl-carrier protein + CO2 (R10124, EC 2.3.1.47). Catalysed by 8-amino-7-oxononanoate synthase: bioF (NCTC10977_00802).
2) New starting compound: Pimeloyl-CoA => 8-Amino-7-oxononanoate. Pimeloyl-CoA + L-Alanine <=> 8-Amino-7-oxononanoate + CoA + CO2 (R03210, EC 2.3.1.47). Catalysed by 8-amino-7-oxononanoate synthase: bioF.
3) 8-Amino-7-oxononanoate => 7,8-Diaminononanoate. S-Adenosyl-L-methionine + 8-Amino-7-oxononanoate <=> S-Adenosyl-4-methylthio-2-oxobutanoate + 7,8-Diaminononanoate (R03231, EC 2.6.1.62). Catalysed by adenosylmethionine---8-amino-7-oxononanoate aminotransferase: bioA (NCTC10977_00801).
4) 7,8-Diaminononanoate => Dethiobiotin. ATP + 7,8-Diaminononanoate + CO2 <=> ADP + Orthophosphate + Dethiobiotin (R03182, EC 6.3.3.3). Catalysed by dethiobiotin synthetase: bioD (NCTC10977_00805), bioD1 (NCTC10977_01476).
5) Dethiobiotin => Biotin. Dethiobiotin + Sulfur donor + 2 S-Adenosyl-L-methionine + 2 e- + 2 H+ <=> Biotin + 2 L-Methionine + 2 5'-Deoxyadenosine (R01078, EC 2.8.1.6). Catalysed by biotin synthase: bioB (NCTC10977_01730).

[Adenine ribonucleotide biosynthesis, IMP => ADP,ATP (module M00049, complete in this genome)]
1) IMP => N6-(1,2-Dicarboxyethyl)-AMP. GTP + IMP + L-Aspartate <=> GDP + Orthophosphate + N6-(1,2-Dicarboxyethyl)-AMP (R01135, EC 6.3.4.4). Catalysed by adenylosuccinate synthase: purA (NCTC10977_01060).
2) N6-(1,2-Dicarboxyethyl)-AMP => AMP. N6-(1,2-Dicarboxyethyl)-AMP <=> Fumarate + AMP (R01083, EC 4.3.2.2). Catalysed by adenylosuccinate lyase: purB (NCTC10977_00194).
3) AMP => ADP. ATP + AMP <=> 2 ADP (R00127, EC 2.7.4.3). Catalysed by adenylate kinase: adk (NCTC10977_01705).
4) ADP => ATP. ATP + NDP <=> ADP + Nucleoside triphosphate (R00331, EC 2.7.4.6). Catalysed by nucleoside-diphosphate kinase: ndk.

[Lipoic acid biosynthesis, plants and bacteria, octanoyl-ACP => dihydrolipoyl-E2/H (module M00881, complete in this genome)]
1) Octanoyl-[acp] => [Lipoyl-carrier protein E2]-N6-octanoyl-L-lysine. Octanoyl-[acp] + Lipoyl-carrier protein E2 <=> [Lipoyl-carrier protein E2]-N6-octanoyl-L-lysine + Acyl-carrier protein (R12427, EC 2.3.1.181). Catalysed by lipoyl(octanoyl) transferase: lipB (NCTC10977_00823).
2) [Lipoyl-carrier protein E2]-N6-octanoyl-L-lysine => Enzyme N6-(dihydrolipoyl)lysine. [Lipoyl-carrier protein E2]-N6-octanoyl-L-lysine + [Fe-S] cluster scaffold protein carrying a [4Fe-4S]2+ cluster + 2 S-Adenosyl-L-methionine + 2 Reduced [2Fe-2S] ferredoxin + 8 H+ <=> Enzyme N6-(dihydrolipoyl)lysine + [Fe-S] cluster scaffold protein + 2 Hydrogen sulfide + 4 Fe2+ + 2 L-Methionine + 2 5'-Deoxyadenosine + 2 Oxidized [2Fe-2S] ferredoxin (R12423, EC 2.8.1.8). Catalysed by lipoyl synthase: lipA (NCTC10977_00824).
3) From the substrate of step 1: Octanoyl-[acp] => [Glycine cleavage system H]-N6-octanoyl-L-lysine. Octanoyl-[acp] + Glycine cleavage system H <=> [Glycine cleavage system H]-N6-octanoyl-L-lysine + Acyl-carrier protein (R12428, EC 2.3.1.181). Catalysed by lipoyl(octanoyl) transferase: lipB.
4) [Glycine cleavage system H]-N6-octanoyl-L-lysine => Dihydrolipoylprotein. [Glycine cleavage system H]-N6-octanoyl-L-lysine + [Fe-S] cluster scaffold protein carrying a [4Fe-4S]2+ cluster + 2 S-Adenosyl-L-methionine + 2 Reduced [2Fe-2S] ferredoxin + 8 H+ <=> Dihydrolipoylprotein + [Fe-S] cluster scaffold protein + 2 Hydrogen sulfide + 4 Fe2+ + 2 L-Methionine + 2 5'-Deoxyadenosine + 2 Oxidized [2Fe-2S] ferredoxin (R12424, EC 2.8.1.8). Catalysed by lipoyl synthase: lipA.

[Menaquinone biosynthesis, chorismate (+ polyprenyl-PP) => menaquinol (module M00116, partly present)]
1) Chorismate <=> Isochorismate (R01717, EC 5.4.4.2). Catalysed by menaquinone-specific isochorismate synthase: menF (NCTC10977_00868).
2) Isochorismate => 2-Succinyl-5-enolpyruvyl-6-hydroxy-3-cyclohexene-1-carboxylate. Isochorismate + 2-Oxoglutarate <=> 2-Succinyl-5-enolpyruvyl-6-hydroxy-3-cyclohexene-1-carboxylate + CO2 (R08165, EC 2.2.1.9). Catalysed by 2-succinyl-5-enolpyruvyl-6-hydroxy-3-cyclohexene-1-carboxylate synthase: menD (NCTC10977_00867).
3) 2-Succinyl-5-enolpyruvyl-6-hydroxy-3-cyclohexene-1-carboxylate => (1R,6R)-6-Hydroxy-2-succinylcyclohexa-2,4-diene-1-carboxylate. 2-Succinyl-5-enolpyruvyl-6-hydroxy-3-cyclohexene-1-carboxylate <=> (1R,6R)-6-Hydroxy-2-succinylcyclohexa-2,4-diene-1-carboxylate + Pyruvate (R08166, EC 4.2.99.20). Catalysed by 2-succinyl-6-hydroxy-2,4-cyclohexadiene-1-carboxylate synthase: menH (NCTC10977_00866).
4) (1R,6R)-6-Hydroxy-2-succinylcyclohexa-2,4-diene-1-carboxylate => 2-Succinylbenzoate. 2-Succinylbenzoate + H2O <=> (1R,6R)-6-Hydroxy-2-succinylcyclohexa-2,4-diene-1-carboxylate (R04031, EC 4.2.1.113). Catalysed by o-succinylbenzoate synthase: menC (NCTC10977_00853).
5) 2-Succinylbenzoate => 2-Succinylbenzoyl-CoA. ATP + 2-Succinylbenzoate + CoA <=> AMP + Diphosphate + 2-Succinylbenzoyl-CoA (R04030, EC 6.2.1.26). Catalysed by o-succinylbenzoate---CoA ligase: menE (NCTC10977_01142).
6) 2-Succinylbenzoyl-CoA => 1,4-Dihydroxy-2-naphthoyl-CoA. 2-Succinylbenzoyl-CoA <=> 1,4-Dihydroxy-2-naphthoyl-CoA + H2O (R07263, EC 4.1.3.36). Catalysed by naphthoate synthase: menB (NCTC10977_00852).
7) 1,4-Dihydroxy-2-naphthoyl-CoA => 1,4-Dihydroxy-2-naphthoate. 1,4-Dihydroxy-2-naphthoyl-CoA + H2O <=> 1,4-Dihydroxy-2-naphthoate + CoA (R07262, EC 3.1.2.28). Catalysed by 1,4-dihydroxy-2-naphthoyl-CoA hydrolase: NCTC10977_01718.
8) 1,4-Dihydroxy-2-naphthoate + all-trans-Polyprenyl diphosphate => Demethylmenaquinol. all-trans-Polyprenyl diphosphate + 1,4-Dihydroxy-2-naphthoate <=> Demethylmenaquinol + Diphosphate + CO2 (R10757, EC 2.5.1.74). Catalysed by 1,4-dihydroxy-2-naphthoate polyprenyltransferase: menA (NCTC10977_01942).
9) Demethylmenaquinol => Menaquinol. Reaction R09736. No gene is listed for this step.

[Molybdenum cofactor biosynthesis, GTP => molybdenum cofactor (module M00880, partly present)]
1) GTP => (8S)-3',8-Cyclo-7,8-dihydroguanosine 5'-triphosphate. Reaction R09394. No gene is listed for this step.
2) (8S)-3',8-Cyclo-7,8-dihydroguanosine 5'-triphosphate => Precursor Z. (8S)-3',8-Cyclo-7,8-dihydroguanosine 5'-triphosphate + H2O <=> Precursor Z + Diphosphate (R11372, EC 4.6.1.17). Catalysed by cyclic pyranopterin monophosphate synthase: moaC (NCTC10977_01483).
3) Precursor Z => Molybdopterin. Precursor Z + 2 Thiocarboxy-[sulfur-carrier protein] <=> Molybdopterin + 2 Sulfur-carrier protein (R09395, EC 2.8.1.12). Catalysed by molybdopterin synthase catalytic subunit: moaE (NCTC10977_01481).
4) Molybdopterin => Adenylated molybdopterin. ATP + Molybdopterin <=> Diphosphate + Adenylated molybdopterin (R09726, EC 2.7.7.75). Catalysed by molybdopterin adenylyltransferase: mog (NCTC10977_00786).
5) Adenylated molybdopterin => Molybdoenzyme molybdenum cofactor. Adenylated molybdopterin + Molybdate <=> Molybdoenzyme molybdenum cofactor + AMP + H2O (R09735, EC 2.10.1.1). Catalysed by molybdopterin molybdotransferase: moeA (NCTC10977_01317).

[De novo pyrimidine biosynthesis, glutamine (+ PRPP) => UMP (module M00051, partly present)]
1) L-Glutamine => Carbamoyl phosphate. Reaction R00575. No gene is listed for this step.
2) Carbamoyl phosphate => N-Carbamoyl-L-aspartate. Reaction R01397. No gene is listed for this step.
3) N-Carbamoyl-L-aspartate => (S)-Dihydroorotate. Reaction R01993. No gene is listed for this step.
4) (S)-Dihydroorotate => Orotate. (S)-Dihydroorotate + Quinone <=> Orotate + Hydroquinone (R01868, EC 1.3.5.2). Catalysed by dihydroorotate dehydrogenase: pyrD (NCTC10977_01430).
5) Orotate + 5-Phospho-alpha-D-ribose 1-diphosphate => Orotidine 5'-phosphate. Orotidine 5'-phosphate + Diphosphate <=> Orotate + 5-Phospho-alpha-D-ribose 1-diphosphate (R01870, EC 2.4.2.10). Catalysed by orotate phosphoribosyltransferase: pyrE (NCTC10977_00201).
6) Orotidine 5'-phosphate => UMP. Orotidine 5'-phosphate <=> UMP + CO2 (R00965, EC 4.1.1.23). Catalysed by orotidine-5'-phosphate decarboxylase: pyrF (NCTC10977_01133).

[C1-unit interconversion, prokaryotes (module M00140, partly present)]
1) Tetrahydrofolate => 5,10-Methylenetetrahydrofolate. 5,10-Methylenetetrahydrofolate + Glycine + H2O <=> Tetrahydrofolate + L-Serine (R00945, EC 2.1.2.1). Catalysed by glycine hydroxymethyltransferase: glyA (NCTC10977_01851).
2) 5,10-Methylenetetrahydrofolate <=> 5,10-Methenyltetrahydrofolate. 5,10-Methylenetetrahydrofolate + NADP+ <=> 5,10-Methenyltetrahydrofolate + NADPH (R01220, EC 1.5.1.5). Catalysed by methylenetetrahydrofolate dehydrogenase (NADP+) / methenyltetrahydrofolate cyclohydrolase: folD (NCTC10977_00600).
3) 5,10-Methenyltetrahydrofolate <=> 10-Formyltetrahydrofolate. 5,10-Methenyltetrahydrofolate + H2O <=> 10-Formyltetrahydrofolate + H+ (R01655, EC 3.5.4.9). Catalysed by methylenetetrahydrofolate dehydrogenase (NADP+) / methenyltetrahydrofolate cyclohydrolase: folD.
4) 10-Formyltetrahydrofolate => Tetrahydrofolate. Reaction R00943. No gene is listed for this step.

[Thiamine biosynthesis, archaea, AIR (+ NAD+) => TMP/TPP (module M00896, partly present)]
1) Glycine + NAD+ => ADP-5-ethyl-4-methylthiazole-2-carboxylate. Reaction R12026. No gene is listed for this step.
2) ADP-5-ethyl-4-methylthiazole-2-carboxylate => 2-(2-Carboxy-4-methylthiazol-5-yl)ethyl phosphate. Reaction R10711. No gene is listed for this step.
3) New starting compound: Aminoimidazole ribotide => 4-Amino-2-methyl-5-(phosphooxymethyl)pyrimidine. Reaction R03472. No gene is listed for this step.
4) 4-Amino-2-methyl-5-(phosphooxymethyl)pyrimidine => 4-Amino-5-hydroxymethyl-2-methylpyrimidine diphosphate. ATP + 4-Amino-2-methyl-5-(phosphooxymethyl)pyrimidine <=> ADP + 4-Amino-5-hydroxymethyl-2-methylpyrimidine diphosphate (R04509, EC 2.7.4.7). Catalysed by hydroxymethylpyrimidine/phosphomethylpyrimidine kinase: thiD (NCTC10977_01734).
5) 4-Amino-5-hydroxymethyl-2-methylpyrimidine diphosphate + 2-(2-Carboxy-4-methylthiazol-5-yl)ethyl phosphate => Thiamin monophosphate. 4-Amino-5-hydroxymethyl-2-methylpyrimidine diphosphate + 2-(2-Carboxy-4-methylthiazol-5-yl)ethyl phosphate <=> Thiamin monophosphate + Diphosphate + CO2 (R10712, EC 2.5.1.3). Catalysed by thiamine-phosphate pyrophosphorylase: thiE (NCTC10977_00295).
6) Thiamin monophosphate => Thiamin diphosphate. ATP + Thiamin monophosphate <=> ADP + Thiamin diphosphate (R00617, EC 2.7.4.16). Catalysed by thiamine-monophosphate kinase: thiL (NCTC10977_01539).

[Glutathione biosynthesis, glutamate => glutathione (module M00118, partly present)]
1) L-Glutamate => gamma-L-Glutamyl-L-cysteine. ATP + L-Glutamate + L-Cysteine <=> ADP + Orthophosphate + gamma-L-Glutamyl-L-cysteine (R00894, EC 6.3.2.2). Catalysed by glutamate---cysteine ligase: gshAB (NCTC10977_01934).
2) gamma-L-Glutamyl-L-cysteine => Glutathione. ATP + gamma-L-Glutamyl-L-cysteine + Glycine <=> ADP + Orthophosphate + Glutathione (R00497, EC 6.3.2.3). Catalysed by glutamate---cysteine ligase / glutathione synthase: gshAB.

[Further reactions]
Uroporphyrinogen III => Precorrin 2. 2 S-Adenosyl-L-methionine + Uroporphyrinogen III <=> 2 S-Adenosyl-L-homocysteine + Precorrin 2 (R03194, EC 2.1.1.107). Catalysed by uroporphyrin-III C-methyltransferase: NCTC10977_00161.
Adenylyl-[sulfur-carrier protein] => Thiocarboxy-[sulfur-carrier protein]. [Enzyme]-S-sulfanylcysteine + Adenylyl-[sulfur-carrier protein] + Reduced acceptor <=> AMP + Thiocarboxy-[sulfur-carrier protein] + [Enzyme]-cysteine + Acceptor (R07461, EC 2.8.1.4). Catalysed by tRNA uracil 4-sulfurtransferase: thiI (NCTC10977_01487).
Chorismate <=> 4-Hydroxybenzoate. 4-Hydroxybenzoate + Pyruvate <=> Chorismate (R01302, EC 4.1.3.40). Catalysed by chorismate lyase: ubiC (NCTC10977_00955).
Coproporphyrin III => Fe-coproporphyrin III. Fe-coproporphyrin III + 2 H+ <=> Coproporphyrin III + Fe2+ (R11329, EC 4.99.1.9). Catalysed by protoporphyrin/coproporphyrin ferrochelatase: hemH.
D-Fructose 6-phosphate => D-Mannose 6-phosphate. D-Mannose 6-phosphate <=> D-Fructose 6-phosphate (R00772, EC 5.3.1.8). Catalysed by mannose-6-phosphate isomerase: manA (NCTC10977_01167).
D-Glucose 1-phosphate => UDP-glucose. UTP + D-Glucose 1-phosphate <=> Diphosphate + UDP-glucose (R00289, EC 2.7.7.9). Catalysed by UTP--glucose-1-phosphate uridylyltransferase: galU (NCTC10977_00301).
2-Oxo-3-hydroxy-4-phosphobutanoate <=> O-Phospho-4-hydroxy-L-threonine. O-Phospho-4-hydroxy-L-threonine + 2-Oxoglutarate <=> 2-Oxo-3-hydroxy-4-phosphobutanoate + L-Glutamate (R05085, EC 2.6.1.52). Catalysed by phosphoserine aminotransferase: serC (NCTC10977_01822).
L-Valine <=> 3-Methyl-2-oxobutanoic acid. L-Valine + 2-Oxoglutarate <=> 3-Methyl-2-oxobutanoic acid + L-Glutamate (R01214, EC 2.6.1.42). Catalysed by branched-chain amino acid aminotransferase: ilvE (NCTC10977_01575).
3-Aminopropanal => beta-Alanine. 3-Aminopropanal + NAD+ + H2O <=> beta-Alanine + NADH + H+ (R00904, EC 1.2.1.3). Catalysed by aldehyde dehydrogenase (NAD+): aldA (NCTC10977_01488).
8-Amino-7-(carboxyamino)nonanoate => Dethiobiotin. 8-Amino-7-(carboxyamino)nonanoate + ATP <=> Dethiobiotin + ADP + Orthophosphate (R12934, EC 6.3.3.3). Catalysed by dethiobiotin synthetase: bioD, bioD1.
Chorismate => 4-Amino-4-deoxychorismate. Chorismate + L-Glutamine <=> 4-Amino-4-deoxychorismate + L-Glutamate (R01716, EC 2.6.1.85). Catalysed by para-aminobenzoate synthetase component II: trpG_1 (NCTC10977_01295); para-aminobenzoate synthetase component I: pabB (NCTC10977_01294).
4-Amino-4-deoxychorismate => 4-Aminobenzoate. 4-Amino-4-deoxychorismate <=> 4-Aminobenzoate + Pyruvate (R05553, EC 4.1.3.38). Catalysed by 4-amino-4-deoxychorismate lyase: NCTC10977_01293.
Phylloquinone => Phylloquinol. Phylloquinone + NADH + H+ <=> Phylloquinol + NAD+ (R03816, EC 1.6.5.2). Catalysed by NAD(P)H dehydrogenase (quinone): azoR2 (NCTC10977_01598); NAD(P)H dehydrogenase (quinone): qorB (NCTC10977_00516).
GTP => 7,8-Dihydroneopterin 3'-triphosphate. GTP + H2O <=> 7,8-Dihydroneopterin 3'-triphosphate + Formate (R00424, EC 3.5.4.16). Catalysed by GTP cyclohydrolase IA: folE.
4-Methyl-5-(2-phosphooxyethyl)thiazole + 4-Amino-5-hydroxymethyl-2-methylpyrimidine diphosphate => Thiamin monophosphate. 4-Amino-5-hydroxymethyl-2-methylpyrimidine diphosphate + 4-Methyl-5-(2-phosphooxyethyl)thiazole <=> Diphosphate + Thiamin monophosphate (R03223, EC 2.5.1.3). Catalysed by thiamine-phosphate pyrophosphorylase: thiE.
Menaquinone => Menaquinol. Menaquinone + H+ + NADH <=> Menaquinol + NAD+ (R02964, EC 1.6.5.2). Catalysed by NAD(P)H dehydrogenase (quinone): azoR2; NAD(P)H dehydrogenase (quinone): qorB.
NAD+ => NADP+. ATP + NAD+ <=> ADP + NADP+ (R00104, EC 2.7.1.23). Catalysed by NAD+ kinase: ppnK (NCTC10977_01025).
Dihydrofolate <=> Folate. Dihydrofolate + NAD+ <=> Folate + NADH + H+ (R02235, EC 1.5.1.3). Catalysed by dihydrofolate reductase: dhfrIII.
Folate => Tetrahydrofolate. Tetrahydrofolate + 2 NAD+ <=> Folate + 2 NADH + 2 H+ (R00937, EC 1.5.1.3). Catalysed by dihydrofolate reductase: dhfrIII.
Tetrahydrofolate <=> THF-L-glutamate. ATP + Tetrahydrofolate + L-Glutamate <=> ADP + Orthophosphate + THF-L-glutamate (R00942, EC 6.3.2.17). Catalysed by dihydrofolate synthase / folylpolyglutamate synthase: folC.
Folate => Tetrahydrofolate. Tetrahydrofolate + 2 NADP+ <=> Folate + 2 NADPH + 2 H+ (R00940, EC 1.5.1.3). Catalysed by dihydrofolate reductase: dhfrIII.
Dihydrofolate <=> Folate. Dihydrofolate + NADP+ <=> Folate + NADPH + H+ (R02236, EC 1.5.1.3). Catalysed by dihydrofolate reductase: dhfrIII.
Thiamine => 5-(2-Hydroxyethyl)-4-methylthiazole + 4-Amino-5-hydroxymethyl-2-methylpyrimidine. Thiamine + H2O <=> 4-Amino-5-hydroxymethyl-2-methylpyrimidine + 5-(2-Hydroxyethyl)-4-methylthiazole + H+ (R02133, EC 3.5.99.2). Catalysed by thiaminase (transcriptional activator TenA): tenA (NCTC10977_00108).
4-Amino-5-hydroxymethyl-2-methylpyrimidine => 4-Amino-2-methyl-5-(phosphooxymethyl)pyrimidine. ATP + 4-Amino-5-hydroxymethyl-2-methylpyrimidine <=> ADP + 4-Amino-2-methyl-5-(phosphooxymethyl)pyrimidine (R03471, EC 2.7.1.49). Catalysed by hydroxymethylpyrimidine/phosphomethylpyrimidine kinase: thiD.
Enzyme N6-(dihydrolipoyl)lysine <=> Enzyme N6-(lipoyl)lysine. Enzyme N6-(dihydrolipoyl)lysine + NAD+ <=> Enzyme N6-(lipoyl)lysine + NADH + H+ (R07618, EC 1.8.1.4). Catalysed by dihydrolipoyl dehydrogenase: lpdA (NCTC10977_01292).
Pyridoxal <=> Pyridoxal phosphate. ATP + Pyridoxal <=> ADP + Pyridoxal phosphate (R00174, EC 2.7.1.35). Catalysed by pyridoxine kinase: pdxY (NCTC10977_01699).
L-Methionine => S-Adenosyl-L-methionine. Orthophosphate + Diphosphate + S-Adenosyl-L-methionine <=> ATP + L-Methionine + H2O (R00177, EC 2.5.1.6). Catalysed by S-adenosylmethionine synthetase: metK (NCTC10977_00864).
Pyridoxine <=> Pyridoxine phosphate. ATP + Pyridoxine <=> ADP + Pyridoxine phosphate (R01909, EC 2.7.1.35). Catalysed by pyridoxine kinase: pdxY.
L-Cysteine => [Enzyme]-S-sulfanylcysteine. [Enzyme]-cysteine + L-Cysteine <=> [Enzyme]-S-sulfanylcysteine + L-Alanine (R07460, EC 2.8.1.7). Catalysed by cysteine desulfurase: iscS (NCTC10977_01054).
7,8-Dihydrobiopterin => Tetrahydrobiopterin. Tetrahydrobiopterin + NADP+ <=> 7,8-Dihydrobiopterin + NADPH + H+ (R11765, EC 1.5.1.3). Catalysed by dihydrofolate reductase: dhfrIII.
THF-polyglutamate <=> THF-polyglutamate. ATP + THF-polyglutamate(n) + L-Glutamate <=> ADP + Orthophosphate + THF-polyglutamate(n+1) (R04241, EC 6.3.2.17). Catalysed by dihydrofolate synthase / folylpolyglutamate synthase: folC.

[Modules complete in this genome]
Riboflavin biosynthesis, plants and bacteria, GTP => riboflavin/FMN/FAD (M00125)
Tetrahydrofolate biosynthesis, GTP => THF (M00126)
Adenine ribonucleotide biosynthesis, IMP => ADP,ATP (M00049)
Pyrimidine ribonucleotide biosynthesis, UMP => UDP/UTP,CDP/CTP (M00052)
Coenzyme A biosynthesis, pantothenate => CoA (M00120)
Heme biosynthesis, plants and bacteria, glutamate => heme (M00121)
Biotin biosynthesis, pimeloyl-ACP/CoA => biotin (M00123)
Pimeloyl-ACP biosynthesis, BioC-BioH pathway, malonyl-ACP => pimeloyl-ACP (M00572)
Lipoic acid biosynthesis, plants and bacteria, octanoyl-ACP => dihydrolipoyl-E2/H (M00881)
